AGORA2 Staphylococcus epidermidis NIHLM015: Ubiquinone and other terpenoid-quinone biosynthesis
Organism: Staphylococcus epidermidis NIHLM015
24 reactions and 10 genes.

1. Chorismate pyruvate lyase, EC 4.1.3.40
   chorismate -> 4-hydroxybenzoate + Pyruvate  (cytosol)

2. Hydroxybenzoate octaprenyltransferase, EC 2.5.1.39
   4-hydroxybenzoate + all-trans-Octaprenyl diphosphate -> 3-Octaprenyl-4-hydroxybenzoate + Diphosphate  (cytosol)

3. Octaprenyl-hydroxybenzoate decarboxylase, EC 4.1.1.-
   3-Octaprenyl-4-hydroxybenzoate + H+ -> 2-Octaprenylphenol + CO2  (cytosol)

4. 2-Octaprenylphenol hydroxylase (anaerobic)
   2-Octaprenylphenol + 2 ATP + 3 H2O + NAD+ -> 2-Octaprenyl-6-hydroxyphenol + 2 ADP + 3 H+ + NADH + 2 phosphate  (cytosol)

5. 2-octaprenyl-6-hydroxyphenol methylase, EC 2.1.1.222, 2.1.1.64
   2-Octaprenyl-6-hydroxyphenol + S-Adenosyl-L-methionine -> 2-Octaprenyl-6-methoxyphenol + S-Adenosyl-L-homocysteine + H+  (cytosol)

6. 2-octaprenyl-6-methoxyphenol hydroxylase (anaerobic), EC 1.14.13.-
   2-Octaprenyl-6-methoxyphenol + 2 ATP + 3 H2O + NAD+ -> 2-Octaprenyl-6-methoxy-1,4-benzoquinol + 2 ADP + 3 H+ + NADH + 2 phosphate  (cytosol)

7. 2-Octaprenyl-6-methoxy-benzoquinol methylase, EC 2.1.1.201
   2-Octaprenyl-6-methoxy-1,4-benzoquinol + S-Adenosyl-L-methionine -> 2-Octaprenyl-3-methyl-6-methoxy- 1,4-benzoquinol + S-Adenosyl-L-homocysteine + H+  (cytosol)

8. 2-Octaprenyl-3-methyl-6-methoxy-1,4-benzoquinol hydroxylase (anaerobic), EC 1.14.13.-
   2-Octaprenyl-3-methyl-6-methoxy- 1,4-benzoquinol + 2 ATP + 3 H2O + NAD+ -> 2-Octaprenyl-3-methyl-5-hydroxy-6-methoxy-1,4-benzoquinol + 2 ADP + 3 H+ + NADH + 2 phosphate  (cytosol)

9. 3-Dimethylubiquinonol 3-methyltransferase, EC 2.1.1.64
   2-Octaprenyl-3-methyl-5-hydroxy-6-methoxy-1,4-benzoquinol + S-Adenosyl-L-methionine -> S-Adenosyl-L-homocysteine + H+ + Ubiquinol-8  (cytosol)

10. S-adenosylmethione,2-demthylmenaquinone methyltransferase (menaquinone 7)
   S-Adenosyl-L-homocysteine + Menaquinol 7 + NADP+ -> 2-Demethylmenaquinone 7 + S-Adenosyl-L-methionine + NADPH  (cytosol)

11. 1,4-dihydroxy-2-naphthoate polyprenyltransferase, EC 2.5.1.74
   2-Demethylmenaquinone 7 + CO2 + NADH + Diphosphate -> 1,4-Dihydroxy-2-naphthoate + all-trans-Heptaprenyl diphosphate + NAD+  (cytosol)

12. 1,4-dihydroxy-2-naphthoate octaprenyltransferase
   1,4-Dihydroxy-2-naphthoate + all-trans-Octaprenyl diphosphate -> 2-Demethylmenaquinone 8 + CO2 + H+ + Diphosphate  (cytosol)
   Genes: 979216.3.473.peg

13. S-adenosylmethione:2-demthylmenaquinone methyltransferase (menaquinone 8)
   2-Demethylmenaquinone 8 + S-Adenosyl-L-methionine <-> S-Adenosyl-L-homocysteine + H+ + Menaquinone 8  (cytosol)
   Genes: 979216.3.870.peg

14. 1,4-dihydroxy-2-naphthoate octaprenyltransferase, EC 2.5.1.74
   1,4-Dihydroxy-2-naphthoate + H+ + all-trans-Octaprenyl diphosphate -> 2-Demethylmenaquinol 8 + CO2 + Diphosphate  (cytosol)

15. S-adenosylmethione:2-demthylmenaquinole methyltransferase (menaquinone 8), EC 2.1.1.163
   2-Demethylmenaquinol 8 + S-Adenosyl-L-methionine -> S-Adenosyl-L-homocysteine + H+ + Menaquinol 8  (cytosol)

16. 2 succinyl 6 hydroxy 2 4 cyclohexadiene 1 carboxylate synthase, EC 4.2.99.20, 2.2.1.9
   2-Oxoglutarate + H+ + Isochorismate <-> 2-Succinyl-6-hydroxy-2,4-cyclohexadiene-1-carboxylate + CO2 + Pyruvate  (cytosol)

17. O-succinylbenzoate-CoA synthase, EC 4.2.1.-
   2-Succinyl-6-hydroxy-2,4-cyclohexadiene-1-carboxylate -> H2O + o-Succinylbenzoate  (cytosol)
   Genes: 979216.3.1158.peg

18. o-succinylbenzoate-CoA ligase, EC 6.2.1.26
   ATP + CoA + o-Succinylbenzoate -> AMP + Diphosphate + O-Succinylbenzoyl-CoA  (cytosol)
   Genes: 979216.3.1159.peg

19. 1,4-dihydroxy-2-naphthoyl-CoA synthase
   H+ + O-Succinylbenzoyl-CoA -> 1,4-Dihydroxy-2-naphthoyl-CoA + H2O  (cytosol)
   Genes: HMPREF9978_RS09160

20. 1,4-dihydroxy-2-naphthoyl-CoA hydrolase
   1,4-Dihydroxy-2-naphthoyl-CoA + H2O -> CoA + 1,4-Dihydroxy-2-naphthoate + H+  (cytosol)
   Genes: 979216.3.336.peg

21. naphthoate synthase, EC 4.1.3.36
   O-Succinylbenzoyl-CoA -> CoA + 1,4-Dihydroxy-2-naphthoate  (cytosol)
   Genes: 979216.3.477.peg

22. isochorismate synthase, EC 5.4.99.6
   chorismate <-> Isochorismate  (cytosol)
   Genes: 979216.3.474.peg

23. 2-succinyl-5-enolpyruvyl-6-hydroxy-3-cyclohexene-1-carboxylic-acid synthase, EC 2.2.1.9
   2-Oxoglutarate + H+ + Isochorismate -> 2-Succinyl-5-enolpyruvyl-6-hydroxy-3-cyclohexene-1-carboxylate + CO2  (cytosol)
   Genes: 979216.3.475.peg

24. 2-succinyl-6-hydroxy-2,4-cyclohexadiene-1-carboxylate synthase, EC 4.2.99.20
   2-Succinyl-5-enolpyruvyl-6-hydroxy-3-cyclohexene-1-carboxylate -> 2-Succinyl-6-hydroxy-2,4-cyclohexadiene-1-carboxylate + Pyruvate  (cytosol)
   Genes: 979216.3.476.peg